EMBL GEMs Cryptobacterium curtum DSM 15641: Fatty Acid Degradation
Organism: Cryptobacterium curtum DSM 15641
3 reactions and 4 genes.
The model file names no subsystems; reactions are grouped by the subsystem or pathway that their identifiers have in BiGG, VMH, KEGG or MetaCyc, so a group may be only a fragment of its pathway.

- Crotonoyl-CoA + H+ + NADH -> Butanoyl-CoA + NAD+ in the cytosol. Acyl-CoA dehydrogenase (butanoyl-CoA) (EC 1.3.99.2), encoded by WP_012803259.1 or WP_012803268.1.
- H+ + Trans-Hex-2-enoyl-CoA + NADH -> Hexanoyl-CoA (n-C6:0CoA) + NAD+ in the cytosol. Acyl-CoA dehydrogenase (hexanoyl-CoA) (EC 1.3.1.44), encoded by WP_012803259.1 or WP_012803268.1.
- ATP + CoA + Tetradecanoate (n-C14:0) -> AMP + Diphosphate + Tetradecanoyl-CoA (n-C14:0CoA) in the cytosol. Fatty acid  CoA ligase  tetradecanoate, encoded by WP_012803257.1 or WP_083771579.1.